Sulfur Metabolism (SMP0440783)

Organism: Escherichia coli str. K-12 substr. DH10B
Category: Metabolite Pathway / Metabolic

Description:
The sulfur metabolism pathway starts in three possible ways. The first is the uptake of sulfate through an active transport reaction via a sulfate transport system containing an ATP-binding protein which hydrolyses ATP. Sulfate is converted by the sulfate adenylyltransferase enzymatic complex to adenosine phosphosulfate through the addition of adenine from a molecule of ATP, along with one phosphate group. Adenosine phosphosulfate is further converted to phoaphoadenosine phosphosulfate through an ATP hydrolysis and dehydrogenation reaction by the adenylyl-sulfate kinase. Phoaphoadenosine phosphosulfate is finally dehydrogenated and converted to sulfite by phosphoadenosine phosphosulfate reductase. This reaction requires magnesium, and adenosine 3',5'-diphosphate is the bi-product. A thioredoxin is also oxidized. Sulfite can also be produced from the dehydrogenation of cyanide along with the conversion of thiosulfate to thiocyanate by the thiosulfate sulfurtransferase enzymatic complex. Sulfite next undergoes a series of reactions that lead to the production of pyruvic acid, which is a precursor for pathways such as gluconeogenesis. The first reaction in this series is the conversion of sulfite to hydrogen sulfide through hygrogenation and the deoxygenation of sulfite to form a water molecule. The reaction is catalyzed by the sulfite reductase [NADPH] flavoprotein alpha and beta components. Siroheme, 4Fe-4S, flavin mononucleotide, and FAD function as cofactors or prosthetic groups. Hydrogen sulfide next undergoes dehydrogenation in a reversible reaction to form L-Cysteine and acetic acid, via the cysteine synthase complex and the coenzyme pyridoxal 5'-phosphate. L-Cysteine is dehydrogenated and converted to 2-aminoacrylic acid (a bronsted acid) and hydrogen sulfide(which may be reused) by a larger enzymatic complex composed of cysteine synthase A/B, protein malY, cystathionine-β-lyase, and tryptophanase, along with the coenzyme pyridoxal 5'-phosphate. 2-aminoacrylic acid isomerizes to 2-iminopropanoate, which along with a water molecule and a hydrogen ion is lastly converted to pyruvic acid and ammonium in a spontaneous fashion. The second possible initial starting point for sulfur metabolism is the import of taurine(an alternate sulfur source) into the cytoplasm via the taurine ABC transporter complex. Taurine, oxoglutaric acid, and oxygen are converted to sulfite by the alpha-ketoglutarate-dependent taurine dioxygenase. Carbon dioxide, succinic acid, and aminoacetaldehyde are bi-products of this reaction. Sulfite next enters pyruvic acid synthesis as already described. The third variant of sulfur metabolism starts with the import of an alkyl sulfate into the cytoplasm via an aliphatic sulfonate ABC transporter complex which hydrolyses ATP. The alkyl sulfate is dehydrogenated and along with oxygen is converted to sulfite and an aldehyde by the FMNH2-dependent alkanesulfonate monooxygenase enzyme. Water and flavin mononucleotide(which is used in a subsequent reaction as a prosthetic group) are also produced. Sulfite is next converted to pyruvic acid by the process already described.

References:
PMID 2185135, PMID 1316900, PMID 9278503, PMID 16738553, PMID 1332767, PMID 10506196, PMID 8905232, PMID 8955387, PMID 3045764, PMID 1712397, PMID 9097039, PMID 14672665